Thiamine metabolism in an organism or community that the file does not name
Subsystem of Model Exported from COBRA Toolbox (emilpaulitz/PCM), a genome-scale metabolic model of an organism or community that the file does not name. It holds 16 reactions and 9 genes.

- Cysteine + [Enzyme]-cysteine <-> L-Alanine + [Enzyme]-S-sulfanylcysteine in the chloroplast. L-cysteine:[enzyme]-cysteine sulfurtransferase (EC 2.8.1.7), encoded by ATSah_0_1G17300.
- Adenosine 5-triphosphate + 5-phosphoribosyl-N-formyl glycineamidine -> Adenosine 5-diphosphate + Orthophosphate + H+, proton + 5-Aminoimidazole ribonucleotide in the chloroplast. 2-Formamido-5-phospo-ribosyl acetamide cyclo-ligase (EC 6.3.3.1), encoded by ATSah_0_3G50250.
- H+, proton + 4-Amino-5-hydroxymethyl-2-methylpyrimidine diphosphate + 4-Methyl-5-(2-phosphooxyethyl)thiazole -> Diphosphate, Pyrophosphate + Thiamin monophosphate in the chloroplast. 2-methyl-4-amino-5-hydroxymethylpyrimidine-diphosphate:4-methyl-5-(2-phosphoethyl)-thiazole 2-methyl-4-aminopyridine-5-methenyltransferase (EC 2.5.1.3), encoded by At1g22940. Imported from aragem model, gpr from Uniprot
- 4-Amino-5-hydroxymethyl-2-methylpyrimidine diphosphate + 2-(2-Carboxy-4-methylthiazol-5-yl)ethyl phosphate <-> CO2, carbon dioxide + Diphosphate, Pyrophosphate + H+, proton + Thiamin monophosphate in the chloroplast. 2-methyl-4-amino-5-hydroxymethylpyrimidine-diphosphate:2-(2-carboxy-4-methylthiazol-5-yl)ethyl phosphate 2-methyl-4-aminopyrimidine-5-methenyltransferase (EC 2.5.1.3), encoded by At1g22940.
- Adenosine 5-triphosphate + H+, proton + 4-Amino-5-hydroxymethyl-2-methylpyrimidine -> Adenosine 5-diphosphate + 4-Amino-2-methyl-5-(phosphooxymethyl)pyrimidine in the chloroplast. ATP:4-amino-5-hydroxymethyl-2-methylpyrimidine 5-phosphotransferase (EC 2.7.1.49), encoded by At1g22940. Imported from aragem model, gpr from Uniprot
- Adenosine 5-triphosphate + 4-Amino-2-methyl-5-(phosphooxymethyl)pyrimidine -> Adenosine 5-diphosphate + 2 H+, proton + 4-Amino-5-hydroxymethyl-2-methylpyrimidine diphosphate in the chloroplast. ATP:4-amino-2-methyl-5-phosphomethylpyrimidine phosphotransferase (EC 2.7.4.7), encoded by A0A0B2SKQ5. Imported from aragem model, gpr from Uniprot
- S-Adenosylmethionine + 5-Aminoimidazole ribonucleotide <-> Formate + L-Methionine + H+, proton + 5'-Deoxyadenosine + 4-Amino-2-methyl-5-(phosphooxymethyl)pyrimidine + CO in the chloroplast. 5-amino-1-(5-phospho-D-ribosyl)imidazole formate-lyase (decarboxylating, 4-amino-2-methyl-5-phosphomethylpyrimidine-forming) (EC 4.1.99.17), encoded by At2g29630.
- NAD+ + Glycine + H+, proton + [Protein]-L-cysteine -> 3 H2O, water + ADP-5-ethyl-4-methylthiazole-2-carboxylate + Nicotinamide + [Protein]-dehydroalanine in the chloroplast. NAD+:glycine ADP-D-ribosyltransferase (dehydroalanine-producing) (EC 2.4.2.60), encoded by At5g54770.
- H2O, water + Thiamin monophosphate -> Orthophosphate + Thiamine in the chloroplast. thiamin monophosphate phosphohydrolase (EC 3.1.3.1, 3.1.3.100, 3.1.3.2), no gene assigned. Imported from aragem model, gpr from Uniprot
- Adenosine 5-triphosphate + Thiamine -> Adenosine 5-monophosphate + ThPP, Thiamine pyrophosphate + H+, proton in the chloroplast. ATP:thiamine diphosphotransferase (EC 2.7.6.2), encoded by GRMZM2G031461_T01.CDS. Evidence and GPR from Uniprot or BRENDA
- H2O, water + ADP-5-ethyl-4-methylthiazole-2-carboxylate <-> Adenosine 5-monophosphate + 2 H+, proton + 2-(2-Carboxy-4-methylthiazol-5-yl)ethyl phosphate in the chloroplast. R10711, encoded by At5g54770.
- H+, proton + Hydrosulfide + [Protein]-dehydroalanine -> [Protein]-L-cysteine in the chloroplast. unknown reaction; added to make thiamine phostphate biosynthesis possible, no gene assigned.
- H2O, water + ThPP, Thiamine pyrophosphate <-> Orthophosphate + H+, proton + Thiamin monophosphate in the chloroplast. thiamin diphosphate phosphohydrolase (EC 3.6.1.15), encoded by unknown gene. Enzyme unknown. Rxn required for thiamine metabolism
- Adenosine 5-triphosphate + Thiamin monophosphate -> Adenosine 5-diphosphate + ThPP, Thiamine pyrophosphate in the chloroplast. ATP:thiamin-phosphate phosphotransferase (EC 2.7.4.16), encoded by unknown gene. Evidence and GPR from Uniprot or BRENDA
- H2O, water + Thiamine -> H+, proton + 4-Amino-5-hydroxymethyl-2-methylpyrimidine + 5-(2-Hydroxyethyl)-4-methylthiazole in the chloroplast. thiamin hydrolase (EC 3.5.99.2), encoded by unknown gene. Evidence and GPR from Uniprot or BRENDA
- Adenosine 5-triphosphate + 5-(2-Hydroxyethyl)-4-methylthiazole -> Adenosine 5-diphosphate + H+, proton + 4-Methyl-5-(2-phosphooxyethyl)thiazole in the chloroplast. ATP:4-methyl-5-(2-hydroxyethyl)thiazole 2-phosphotransferase (EC 2.7.1.50), encoded by GRMZM2G018375_T01.CDS or GRMZM2G018375_T02.CDS. Evidence and GPR from Uniprot or BRENDA